AGORA2 Escherichia coli EC1863: Pyrimidine synthesis
Organism: Escherichia coli EC1863
23 reactions and 22 genes.

reaction | equation | compartment | EC | gene rule | PMID
Carbamoyl-Phosphate Synthase (Glutamine-Hydrolysing) | 2 ATP + L-glutamine + H2O + Bicarbonate -> 2 ADP + Carbamoyl phosphate + L-glutamate + 2 H+ + phosphate | cytosol | 6.3.5.5 | 1005548.3.5064_4.peg or 1005548.3.5065_1.peg | -
aspartate carbamoyltransferase | L-aspartate + Carbamoyl phosphate -> N-Carbamoyl-L-aspartate + H+ + phosphate | cytosol | 2.1.3.2 | 1005548.3.4889_5.peg | -
Dihydroorotase | (S)-dihydroorotate + H2O <-> N-Carbamoyl-L-aspartate + H+ | cytosol | 3.5.2.3 | 1005548.3.1145_6.peg | -
CTP Synthase (Glutamine) | ATP + L-glutamine + H2O + UTP -> ADP + CTP + L-glutamate + 2 H+ + phosphate | cytosol | 6.3.4.2 | 1005548.3.3251_19.peg | -
dihydoorotic acid dehydrogenase (quinone8) | (S)-dihydroorotate + Ubiquinone-8 -> Orotate + Ubiquinol-8 | cytosol | 1.3.5.2 | 1005548.3.854_12.peg | -
Orotidine-5-phosphate pyrophosphate phosphoribosyltransferase | Orotate + 5-Phospho-alpha-D-ribose 1-diphosphate -> Orotidine 5-phosphate + Diphosphate | cytosol | 2.4.2.10 | 1005548.3.4179_13.peg | -
Orotidine-5-Phosphate Decarboxylase | H+ + Orotidine 5-phosphate -> CO2 + UMP | cytosol | 4.1.1.23 | 1005548.3.1505_14.peg | -
dihydroorotic acid (menaquinone-8) | (S)-dihydroorotate + Menaquinone 8 -> Menaquinol 8 + Orotate | cytosol | 1.3.5.2 | 1005548.3.854_12.peg | -
Uridine Kinase (ATP:Uridine) | ATP + Uridine -> ADP + H+ + UMP | cytosol | 2.7.1.213, 2.7.1.48 | ECEC1863_RS13455 or WP_001295424.1 or (WP_000808390.1 or ECEC1863_RS09440) | -
cytidine kinase (dCTP:Cytidine) | Cytidine + dCTP -> CMP + dCDP + H+ | cytosol | 2.7.1.48 | ECEC1863_RS13455 or (ECEC1863_RS09440 or WP_000808390.1) | -
cytidine kinase (dUTP:Cytidine) | Cytidine + dUTP -> CMP + dUDP + H+ | cytosol | 2.7.1.48 | ECEC1863_RS13455 or (WP_000808390.1 or ECEC1863_RS09440) | -
cytidine kinase (dATP:Cytidine) | Cytidine + dATP -> CMP + dADP + H+ | cytosol | 2.7.1.48 | ECEC1863_RS13455 or (WP_000808390.1 or ECEC1863_RS09440) | -
cytidine kinase (dGTP:Cytidine) | Cytidine + dGTP -> CMP + dGDP + H+ | cytosol | 2.7.1.48 | ECEC1863_RS13455 or (WP_000808390.1 or ECEC1863_RS09440) | -
cytidine kinase (dTTP:Cytidine) | Cytidine + dTTP -> CMP + dTDP + H+ | cytosol | 2.7.1.48 | ECEC1863_RS13455 or (ECEC1863_RS09440 or WP_000808390.1) | -
uridine kinase (GTP:Uridine) | GTP + Uridine -> GDP + H+ + UMP | cytosol | 2.7.1.48 | ECEC1863_RS13455 or WP_001295424.1 or (WP_000808390.1 or ECEC1863_RS09440) | -
uridine kinase (ITP:Uridine) | ITP(3-) + Uridine -> H+ + IDP(3-) + UMP | cytosol | 2.7.1.48 | ECEC1863_RS13455 or WP_001295424.1 or (ECEC1863_RS09440 or WP_000808390.1) | -
uridine kinase (UTP:Uridine) | Uridine + UTP -> H+ + UDP + UMP | cytosol | 2.7.1.48 | ECEC1863_RS13455 or (WP_000808390.1 or ECEC1863_RS09440) | -
uridine kinase (dCTP:Uridine) | dCTP + Uridine -> dCDP + H+ + UMP | cytosol | 2.7.1.48 | ECEC1863_RS13455 or (ECEC1863_RS09440 or WP_000808390.1) | -
uridine kinase (dUTP:Uridine) | dUTP + Uridine -> dUDP + H+ + UMP | cytosol | 2.7.1.48 | ECEC1863_RS13455 or (ECEC1863_RS09440 or WP_000808390.1) | -
uridine kinase (dATP:Uridine) | dATP + Uridine -> dADP + H+ + UMP | cytosol | 2.7.1.48 | ECEC1863_RS13455 or (ECEC1863_RS09440 or WP_000808390.1) | -
uridine kinase (dGTP:Uridine) | dGTP + Uridine -> dGDP + H+ + UMP | cytosol | 2.7.1.48 | ECEC1863_RS13455 or (ECEC1863_RS09440 or WP_000808390.1) | -
uridine kinase (dTTP:Uridine) | dTTP + Uridine -> dTDP + H+ + UMP | cytosol | 2.7.1.48 | ECEC1863_RS13455 or (ECEC1863_RS09440 or WP_000808390.1) | -
yUMP synthetase | alpha-D-Ribose 5-phosphate + uracil <-> H2O + Pseudouridine 5-phosphate | cytosol | 4.2.1.70 | (ECEC1863_RS11890 and ECEC1863_RS07610) or (ECEC1863_RS17630 and ECEC1863_RS18750 and (ECEC1863_RS10355 or WP_000079092.1) and ECEC1863_RS01010 and (ECEC1863_RS19315 or WP_000846342.1) and ECEC1863_RS12525) | -

Genes: 1005548.3.4889_5.peg, 1005548.3.5064_4.peg, 1005548.3.5065_1.peg, 1005548.3.3251_19.peg, 1005548.3.854_12.peg, 1005548.3.1145_6.peg, 1005548.3.1505_14.peg, 1005548.3.4179_13.peg, ECEC1863_RS13455, WP_001295424.1, WP_000808390.1, ECEC1863_RS09440, ECEC1863_RS11890, ECEC1863_RS07610, ECEC1863_RS17630, ECEC1863_RS18750, ECEC1863_RS10355, WP_000079092.1, ECEC1863_RS01010, ECEC1863_RS19315, WP_000846342.1, ECEC1863_RS12525